Triacylglycerol synthesis in an organism or community that the file does not name
Subsystem of Swainston2016 - Reconstruction of human metabolic network (Recon 2.2) (WalhoutLab/eFPA), a genome-scale metabolic model of an organism or community that the file does not name. It holds 13 reactions and 28 genes.

reaction | equation | compartment | EC | gene rule | PMID
DHAPA: dihydroxyacetone phosphate acyltransferase | fatty acyl-CoA + glycerone phosphate(2-) => acylglycerone phosphate + coenzyme A(4-) + 4 H+ | cytoplasm | 2.3.1.42 | HGNC:4416 | -
DHAPAx: dihydroxyacetone phosphate acyltransferase | fatty acyl-CoA + glycerone phosphate(2-) => acylglycerone phosphate + coenzyme A(4-) + 4 H+ | peroxisome | 2.3.1.42 | HGNC:4416 | -
GPAM_hs: glycerol-3-phosphate acyltransferase | fatty acyl-CoA + sn-glycerol 3-phosphate(2-) => 1-lysophosphatidic acid + coenzyme A(4-) + 2 H+ | cytoplasm | 2.3.1.15 | HGNC:24865 or HGNC:25193 | -
AGPAT1: 1-acylglycerol-3-phosphate O-acyltransferase 1 | fatty acyl-CoA + 1-lysophosphatidic acid => coenzyme A(4-) + 6 H+ + phosphatidate(2-) | cytoplasm | 2.3.1.51 | HGNC:20880 or HGNC:20885 or HGNC:20886 or HGNC:25193 or HGNC:324 or HGNC:325 or HGNC:326 | -
PPAP: phosphatidic acid phosphatase | H2O + phosphatidate(2-) => diglyceride + phosphate | cytoplasm | 3.1.3.4 | HGNC:9228 or HGNC:9229 or HGNC:9230 | -
DGAT: diacylglycerol acyltransferase | fatty acyl-CoA + diglyceride => coenzyme A(4-) + 4 H+ + triglyceride | cytoplasm | - | HGNC:16940 or HGNC:2843 | -
LPS: lipase | H2O + triglyceride => fatty acid anion + diglyceride + H+ | cytoplasm | 3.1.1.3 | HGNC:1848 or HGNC:18590 or HGNC:6619 or HGNC:6677 | -
LPS2: lipase | diglyceride + H2O => fatty acid anion + H+ + monoglyceride | cytoplasm | 3.1.1.3 | HGNC:1848 or HGNC:6677 | -
LPS3: lipase | H2O + monoglyceride => fatty acid anion + glycerol + H+ | cytoplasm | 3.1.1.23 | HGNC:17038 | -
MOGAT: monoacylglycerol acyltransferase | fatty acyl-CoA + monoglyceride => coenzyme A(4-) + diglyceride + 4 H+ | cytoplasm | - | HGNC:18210 or HGNC:23248 | -
GPAMm_hs: glycerol-3-phosphate acyltransferase | fatty acyl-CoA + sn-glycerol 3-phosphate(2-) => 1-lysophosphatidic acid + coenzyme A(4-) + 2 H+ | mitochondrion | 2.3.1.15 | HGNC:20880 or HGNC:24865 or HGNC:27168 or HGNC:28157 | -
LPS4e: phospholipase | H2O + phosphatidylglycerol(1-) => 1-acyl-sn-glycerol 3-phosphate + 2 fatty acid anion + H+ | extracellular space | - | HGNC:17934 | -
LPSe: lipase | H2O + triglyceride => fatty acid anion + diglyceride + H+ | extracellular space | 3.1.1.3 | HGNC:6619 or HGNC:6622 or HGNC:6623 or HGNC:6677 or HGNC:9155 or HGNC:9156 | -